Starch and sucrose metabolism in Escherichia coli KTE126
Subsystem of AGORA2 Escherichia coli KTE126, a genome-scale metabolic model of Escherichia coli KTE126, version 2.01. It holds 27 reactions and 30 genes.

1. 1,4-beta-D-Glucan glucohydrolase, EC 3.2.1.21
   cellobiose + H2O => 2 D-glucose  (cytosol)
   Genes: WP_000871488.1
   MetaNetX MNXR6106

2. beta-glucosidase (methyl-alpha-D-glucoside), EC 3.2.1.21
   H2O + alpha-Methyl-D-glucoside <=> D-glucose + methanol  (cytosol)
   Genes: WP_000871488.1
   MetaNetX MNXR94312

3. beta-glucosidase, EC 3.2.1.21
   H2O + beta-Methylglucoside <=> D-glucose + methanol  (cytosol)
   Genes: WP_000871488.1
   MetaNetX MNXR94313

4. Maltose phosphorylase, EC 2.4.1.8
   Maltose + phosphate <=> beta D-Glucose 1-phosphate + D-glucose  (cytosol)
   Genes: A1YC_RS10825 and A1YC_RS10825
   MetaNetX MNXR93724

5. alpha,alpha-Trehalose:orthophosphate beta-D-glucosyltransferase, EC 2.4.1.64
   phosphate + Trehalose <=> beta D-Glucose 1-phosphate + D-glucose  (cytosol)
   Genes: A1YC_RS10825 and A1YC_RS10825
   MetaNetX MNXR93767

6. Sucrose:sucrose 1F-beta-D-fructosyltransferase
   2 Sucrose <=> 1F-beta-D-Fructosylsucrose + D-glucose  (cytosol)
   Genes: WP_001552698.1 or A1YC_RS13085

7. beta-glucoside kinase, cellobiose kinase
   ATP + cellobiose => 6-Phospho-beta-D-glucosyl-(1,4)-D-glucose + ADP + H+  (cytosol)
   Genes: A1YC_RS12070 or WP_001116601.1
   MetaNetX MNXR26477

8. glycogen synthase (ADPGlc), EC 2.4.1.21
   ADP alpha-D-glucoside(2-) => ADP + Glycogen + H+  (cytosol)
   Genes: A1YC_RS04065
   MetaNetX MNXR80378

9. glycogen phosphorylase
   Glycogen + phosphate => D-Glucose 1-phosphate  (cytosol)
   Genes: (A1YC_RS04165 or WP_001553539.1) or (A1YC_RS04070 or WP_000993450.1)
   MetaNetX MNXR93939

10. 3 phospho D glyceroyl phosphate alpha D glucose 1 phosphate 6 phosphotransferase
   3-Phospho-D-glyceroyl phosphate + D-Glucose 1-phosphate => 3-Phospho-D-glycerate + Alpha-D-Glucose 1,6-bisphosphate  (cytosol)
   Genes: A1YC_RS01005

11. D Glucose 1 phosphate D glucose 1 phosphate 6 phosphotransferase irreversible
   2 D-Glucose 1-phosphate + H+ => Alpha-D-Glucose 1,6-bisphosphate + D-glucose  (cytosol)
   Genes: WP_001297976.1

12. Maltodextrin phosphorylase (maltopentaose), EC 2.4.1.1
   maltopentaose + phosphate <=> D-Glucose 1-phosphate + Maltotetraose  (cytosol)
   Genes: A1YC_RS04165 or WP_001553539.1
   MetaNetX MNXR83380

13. Maltodextrin phosphorylase (maltohexaose), EC 2.4.1.1
   Maltohexaose + phosphate <=> D-Glucose 1-phosphate + maltopentaose  (cytosol)
   Genes: A1YC_RS04165 or WP_001553539.1
   MetaNetX MNXR39735

14. Maltodextrin phosphorylase (maltoheptaose), EC 2.4.1.1
   maltoheptaose + phosphate <=> D-Glucose 1-phosphate + Maltohexaose  (cytosol)
   Genes: A1YC_RS04165 or WP_001553539.1
   MetaNetX MNXR39736

15. Amylomaltase (maltohexaose), EC 2.4.1.25
   Maltose + Maltohexaose => D-glucose + maltoheptaose  (cytosol)
   Genes: A1YC_RS04170
   MetaNetX MNXR94166

16. Amylomaltase (maltopentaose), EC 2.4.1.25
   Maltose + maltopentaose => D-glucose + Maltohexaose  (cytosol)
   Genes: A1YC_RS04170
   MetaNetX MNXR94165

17. Amylomaltase (maltotetraose), EC 2.4.1.25
   Maltose + Maltotetraose => D-glucose + maltopentaose  (cytosol)
   Genes: A1YC_RS04170
   MetaNetX MNXR94164

18. maltose-6-phosphate hydrolase, EC 3.2.1.122
   H2O + Maltose 6-phosphate => D-Glucose 6-phosphate + D-glucose  (cytosol)
   MetaNetX MNXR93691

19. alpha,alpha-trehalose-phosphate synthase (UDP-forming), EC 2.4.1.15
   D-Glucose 6-phosphate + UDPglucose => H+ + alpha,alpha-Trehalose 6-phosphate + UDP  (cytosol)
   Genes: A1YC_RS08375
   MetaNetX MNXR69996

20. trehalose-6-phosphate hydrolase, EC 3.2.1.93
   H2O + alpha,alpha-Trehalose 6-phosphate => D-Glucose 6-phosphate + D-glucose  (cytosol)
   Genes: A1YC_RS22065
   MetaNetX MNXR93690

21. trehalose-phosphatase, EC 3.1.3.12
   H2O + alpha,alpha-Trehalose 6-phosphate => phosphate + Trehalose  (cytosol)
   Genes: A1YC_RS08370
   MetaNetX MNXR5121

22. maltose trehalose isomerase, EC 5.4.99.16
   Trehalose <=> Maltose  (cytosol)
   Genes: A1YC_RS18040
   MetaNetX MNXR3648

23. Amylomaltase (maltotriose), EC 2.4.1.25
   Maltose + maltotriose => D-glucose + Maltotetraose  (cytosol)
   Genes: A1YC_RS04170
   MetaNetX MNXR94163

24. Alpha-Glucosidase, EC 3.2.1.20
   H2O + Maltose => 2 D-glucose  (cytosol)
   Genes: (WP_000380855.1 or WP_001553458.1) or A1YC_RS15625
   KEGG R00028; MetaNetX MNXR101350

25. maltose O-acetyltransferase, EC 2.3.1.79
   Acetyl-CoA + Maltose <=> Acetyl-maltose + CoA  (cytosol)
   Genes: WP_000102539.1 or A1YC_RS15355
   MetaNetX MNXR3392

26. Alpha, Alpha-Trehalase, EC 3.2.1.28
   H2O + Trehalose => 2 D-glucose  (cytosol)
   Genes: (A1YC_RS11405 or WP_000934214.1 or WP_000841746.1) or A1YC_RS03625 or (A1YC_RS09965 or WP_000945903.1)
   KEGG R06103; MetaNetX MNXR95163

27. UDPglucose Pyrophosphohydrolase, EC 3.6.1.45, 3.6.1.8, 3.6.1.9
   H2O + UDPglucose => D-Glucose 1-phosphate + 2 H+ + UMP  (cytosol)
   Genes: A1YC_RS15250
   KEGG R00287; MetaNetX MNXR105070